oleate beta-oxidation (isomerase-dependent, yeast) in an organism or community that the file does not name
Subsystem of bin_155 (David-Lee86/min-com-choc), a genome-scale metabolic model of an organism or community that the file does not name. It holds 4 reactions and 4 genes.

1. RXN-14575
   oleoyl-CoA + 2 dioxygen + 2 H2O + 2 NAD+ + 2 CoA → (5Z)-tetradecenoyl-CoA + 2 hydrogen peroxide + 2 NADH + 2 acetyl-CoA + 2 H+  (cytosol)

2. RXN-14576
   (5Z)-tetradecenoyl-CoA + dioxygen → (2E,5Z)-tetradecenoyl-CoA + hydrogen peroxide  (cytosol)
   Genes: (bin_155_contig23_9132_9344_+) or (bin_155_contig23_9478_9672_+) or (bin_155_contig23_10564_10908_+) or (bin_155_contig23_9876_10493_+)

3. RXN-14577
   (2E,5Z)-tetradecenoyl-CoA + dioxygen + H2O + CoA → (3Z)-dodec-3-enoyl-CoA + hydrogen peroxide + acetyl-CoA  (cytosol)

4. 3-cis-Dodecenoyl-CoA delta3-cis-delta2-trans-isomerase
   (3Z)-dodec-3-enoyl-CoA ⇌ (2E)-dodec-2-enoyl-CoA  (cytosol)

Genes: bin_155_contig23_9132_9344_+, bin_155_contig23_9478_9672_+, bin_155_contig23_10564_10908_+, bin_155_contig23_9876_10493_+